Purine metabolism in an organism or community that the file does not name
Subsystem of bin7.mdl (vicru93/Community-scale-metabolic-modelling-in-AD), a genome-scale metabolic model of an organism or community that the file does not name. It holds 37 reactions and 25 genes.
The model file names no subsystems; reactions are grouped by the subsystem or pathway that their identifiers have in BiGG, VMH, KEGG or MetaCyc, so a group may be only a fragment of its pathway.

reaction | equation | compartment | EC | gene rule | PMID
inosine:phosphate alpha-D-ribosyltransferase | Phosphate + Inosine <=> HYXN + Ribose 1-phosphate | cytosol | 2.4.2.15, 2.4.2.1 | bin7.fa_assembly.RAST.CDS.342 and bin7.fa_assembly.RAST.CDS.342_mRNA | -
Inosine ribohydrolase | H2O + Inosine <=> D-Ribose + HYXN | cytosol | 3.2.2.1, 3.2.2.2, 3.2.2.8 | bin7.fa_assembly.RAST.CDS.946_mRNA and bin7.fa_assembly.RAST.CDS.946 | -
Xanthosine ribohydrolase | H2O + Xanthosine <=> D-Ribose + XAN | cytosol | 3.2.2.1, 3.2.2.8 | bin7.fa_assembly.RAST.CDS.946_mRNA and bin7.fa_assembly.RAST.CDS.946 | -
Guanosine ribohydrolase | H2O + Guanosine <=> D-Ribose + Guanine | cytosol | 3.2.2.1, 3.2.2.8 | bin7.fa_assembly.RAST.CDS.946_mRNA and bin7.fa_assembly.RAST.CDS.946 | -
guanosine:phosphate alpha-D-ribosyltransferase | Phosphate + Guanosine <=> Guanine + Ribose 1-phosphate | cytosol | 2.4.2.15, 2.4.2.1 | bin7.fa_assembly.RAST.CDS.342 and bin7.fa_assembly.RAST.CDS.342_mRNA | -
Deoxyguanosine:orthophosphate ribosyltransferase | Phosphate + Deoxyguanosine <=> Guanine + deoxyribose-1-phosphate | cytosol | 2.4.2.4, 2.4.2.1 | bin7.fa_assembly.RAST.CDS.342 and bin7.fa_assembly.RAST.CDS.342_mRNA | -
Guanine aminohydrolase | H2O + H+ + Guanine => NH3 + XAN | cytosol | 3.5.4.3 | bin7.fa_assembly.RAST.CDS.1131 and bin7.fa_assembly.RAST.CDS.1131_mRNA | -
Xanthosine:orthophosphate ribosyltransferase | Phosphate + Xanthosine <=> XAN + Ribose 1-phosphate | cytosol | 2.4.2.1, 2.4.2.- | bin7.fa_assembly.RAST.CDS.342 and bin7.fa_assembly.RAST.CDS.342_mRNA | -
Adenosine:phosphate alpha-D-ribosyltransferase | Phosphate + Adenosine <=> Adenine + Ribose 1-phosphate | cytosol | 2.4.2.1 | bin7.fa_assembly.RAST.CDS.342 and bin7.fa_assembly.RAST.CDS.342_mRNA | -
Deoxyadenosine:orthophosphate ribosyltransferase | Phosphate + Deoxyadenosine <=> Adenine + deoxyribose-1-phosphate | cytosol | 2.4.2.1 | bin7.fa_assembly.RAST.CDS.342 and bin7.fa_assembly.RAST.CDS.342_mRNA | -
Deoxyinosine:orthophosphate ribosyltransferase | Phosphate + Deoxyinosine <=> HYXN + deoxyribose-1-phosphate | cytosol | 2.4.2.4, 2.4.2.1 | bin7.fa_assembly.RAST.CDS.342 and bin7.fa_assembly.RAST.CDS.342_mRNA | -
XTP pyrophosphohydrolase | H2O + XTP => PPi + 2 H+ + XMP | cytosol | 3.6.1.66, 3.6.1.-, 3.6.1.19 | bin7.fa_assembly.RAST.CDS.549 | -
Xanthosine-5'-phosphate:ammonia ligase (AMP-forming) | ATP + NH3 + XMP => PPi + AMP + 3 H+ + GMP | cytosol | 6.3.4.1, 6.3.5.2 | - | -
ATP:GMP phosphotransferase | ATP + H+ + GMP <=> ADP + GDP | cytosol | 2.7.4.8 | bin7.fa_assembly.RAST.CDS.790 and bin7.fa_assembly.RAST.CDS.847_mRNA and bin7.fa_assembly.RAST.CDS.790_mRNA and bin7.fa_assembly.RAST.CDS.847 | -
guanosine-3',5'-bis(diphosphate) 3'-diphosphohydrolase | H2O + Guanosine 3',5'-bis(diphosphate) => PPi + GDP | cytosol | 3.1.7.2 | bin7.fa_assembly.RAST.CDS.1082 and bin7.fa_assembly.RAST.CDS.1126 | -
Inosine 5'-triphosphate pyrophosphohydrolase | H2O + ITP => PPi + 2 H+ + IMP | cytosol | 3.6.1.8, 3.6.1.-, 3.6.1.19 | bin7.fa_assembly.RAST.CDS.549 | -
IMP:NAD+ oxidoreductase | H2O + NAD + IMP => NADH + H+ + XMP | cytosol | 1.1.1.205 | - | -
ATP:AMP phosphotransferase | ATP + AMP + H+ <=> 2 ADP | cytosol | 2.7.4.3 | bin7.fa_assembly.RAST.CDS.83_mRNA and bin7.fa_assembly.RAST.CDS.83 | -
2'-Deoxyguanosine 5'-triphosphate:oxydized-thioredoxin 2'-oxidoreductase | GTP + trdrd => H2O + dGTP + trdox | cytosol | 1.17.4.2 | bin7.fa_assembly.RAST.CDS.519_mRNA and bin7.fa_assembly.RAST.CDS.519 | -
dGTP:pyruvate 2-O-phosphotransferase | Pyruvate + dGTP <=> Phosphoenolpyruvate + H+ + dGDP | cytosol | 2.7.1.40 | bin7.fa_assembly.RAST.CDS.804 and bin7.fa_assembly.RAST.CDS.804_mRNA | -
dATP:pyruvate 2-O-phosphotransferase | Pyruvate + dATP <=> Phosphoenolpyruvate + H+ + dADP | cytosol | 2.7.1.40 | bin7.fa_assembly.RAST.CDS.804 and bin7.fa_assembly.RAST.CDS.804_mRNA | -
ATP:dAMP phosphotransferase | ATP + H+ + dAMP <=> ADP + dADP | cytosol | 2.7.4.11, 2.7.4.3 | bin7.fa_assembly.RAST.CDS.83_mRNA and bin7.fa_assembly.RAST.CDS.83 | -
ATP:(d)GMP phosphotransferase | ATP + H+ + dGMP <=> ADP + dGDP | cytosol | 2.7.4.12, 2.7.4.8 | bin7.fa_assembly.RAST.CDS.790 and bin7.fa_assembly.RAST.CDS.847_mRNA and bin7.fa_assembly.RAST.CDS.790_mRNA and bin7.fa_assembly.RAST.CDS.847 | -
2'-Deoxyadenosine 5'-diphosphate:oxidized-thioredoxin 2'-oxidoreductase | ADP + trdrd => H2O + dADP + trdox | cytosol | 1.17.4.1 | (bin7.fa_assembly.RAST.CDS.420_mRNA and bin7.fa_assembly.RAST.CDS.420) or (bin7.fa_assembly.RAST.CDS.419 and bin7.fa_assembly.RAST.CDS.419_mRNA) | -
GTP:pyruvate 2-O-phosphotransferase | Pyruvate + GTP => GDP + Phosphoenolpyruvate + H+ | cytosol | 2.7.1.40 | bin7.fa_assembly.RAST.CDS.804 and bin7.fa_assembly.RAST.CDS.804_mRNA | -
ATP:GTP 3'-diphosphotransferase | ATP + GTP => AMP + 2 H+ + Guanosine 5'-triphosphate,3'-diphosphate | cytosol | 2.7.6.5 | bin7.fa_assembly.RAST.CDS.1082 and bin7.fa_assembly.RAST.CDS.1126 | -
GTP phosphohydrolase (vesicle-releasing) | H2O + GTP => Phosphate + GDP + H+ | cytosol | 3.6.5.3, 3.6.5.5, 3.6.5.2, 3.6.1.15, 3.6.5.1, 3.6.1.5, 3.6.5.6, 3.6.5.4 | bin7.fa_assembly.RAST.CDS.969 and bin7.fa_assembly.RAST.CDS.969_mRNA | -
2'-Deoxyguanosine 5'-diphosphate:oxidized-thioredoxin 2'-oxidoreductase | GDP + trdrd => H2O + dGDP + trdox | cytosol | 1.17.4.1 | bin7.fa_assembly.RAST.CDS.419_mRNA and bin7.fa_assembly.RAST.CDS.419 and bin7.fa_assembly.RAST.CDS.420_mRNA and bin7.fa_assembly.RAST.CDS.420 | -
2'-Deoxyinosine-5'-triphosphate pyrophosphohydrolase | H2O + dITP => PPi + 2 H+ + dIMP | cytosol | 3.6.1.-, 3.6.1.19 | bin7.fa_assembly.RAST.CDS.549 | -
2'-Deoxyadenosine 5'-triphosphate:oxydized-thioredoxin 2'-oxidoreductase | ATP + trdrd => H2O + dATP + trdox | cytosol | 1.17.4.2 | bin7.fa_assembly.RAST.CDS.519_mRNA and bin7.fa_assembly.RAST.CDS.519 | -
rxn04457 | 5-Hydroxy-2-oxo-4-ureido-2,5-dihydro-1H-imidazole-5-carboxylate => CO2 + (R)-Allantoin | cytosol | - | - | -
ATP hydrolysis | ATP + H2O => ADP + Phosphate + H+ | cytosol | 3.6.4.5, 3.6.3.2, 3.6.3.24, 3.6.3.18, 3.6.3.1, 3.6.3.30, 3.6.3.38, 3.6.3.41, 3.6.3.7, 3.6.3.11, 3.6.3.8, 3.6.4.9, 3.6.3.28, 3.6.1.5, 3.6.3.4, 3.6.3.22, 3.6.4.1, 3.6.3.19, 3.6.3.32, 3.6.3.3, 3.6.3.46, 3.6.3.21, 3.6.3.10, 3.6.3.15, 3.6.3.12, 3.6.4.11, 3.6.4.4, 3.6.4.6, 3.6.3.34, 3.6.4.2, 3.6.3.25, 3.6.3.49, 3.6.3.51, 3.6.4.3, 3.6.3.29, 3.6.3.48, 3.6.1.15, 3.6.3.52, 3.6.3.31, 3.6.3.47, 3.6.1.3, 3.6.3.44, 3.6.3.42, 3.6.3.35, 3.6.1.8, 3.6.3.37, 3.6.3.40, 3.6.3.9, 3.6.3.16, 3.6.3.26, 3.6.3.33, 3.6.3.50, 3.6.3.6, 3.6.4.8, 3.6.3.43, 3.6.3.17, 3.6.4.13, 3.6.4.10, 3.6.4.7, 3.6.3.54, 3.6.3.5, 3.6.3.53, 3.6.3.23, 3.6.3.27, 3.6.3.14, 3.6.3.36, 3.6.4.12, 3.6.3.20, 3.6.3.55, 3.6.3.39 | - | -
ATP:GDP phosphotransferase | ATP + GDP => ADP + GTP | cytosol | 2.7.4.6 | - | -
ATP:deoxyadenosine 5'-phosphotransferase | ATP + Deoxyadenosine => ADP + H+ + dAMP | cytosol | 2.7.1.76 | - | -
10-Formyltetrahydrofolate:5'-phosphoribosyl-5-amino-4-imidazolecarboxamide formyltransferase | 10-Formyltetrahydrofolate + AICAR => Tetrahydrofolate + FAICAR | cytosol | 2.1.2.3 | - | -
IMP 1,2-hydrolase (decyclizing) | FAICAR => H2O + IMP | cytosol | 2.1.2.3, 3.5.4.10 | - | -
ATP:carbamate phosphotransferase | ATP + CO2 + NH3 => ADP + 2 H+ + Carbamoylphosphate | cytosol | 2.7.2.2 | - | -